Transport reactions in Homo sapiens (part 10 of 22)
Subsystem of blankName (saracardoso/Metabolic_Models), a genome-scale metabolic model of Homo sapiens. It holds 4034 reactions and 586 genes.

1398. MAR06204
   HCO3- [cytosol] + prostaglandin F2beta [extracellular] + S-glutathionyl-ethacrynic acid [cytosol] -> HCO3- [extracellular] + prostaglandin F2beta [cytosol] + S-glutathionyl-ethacrynic acid [extracellular]
   Genes: SLCO1B1
   Evidence: PMID 14579113, 11076396
   MetaNetX MNXR106195 Closed in the default model.

1399. MAR06237
   GSH [cytosol] + HCO3- [cytosol] + prostaglandin F2beta [extracellular] -> GSH [extracellular] + HCO3- [extracellular] + prostaglandin F2beta [cytosol]
   Genes: SLCO2A1
   Evidence: PMID 11076394, 11076396, 14579113
   MetaNetX MNXR106229 Closed in the default model.

1400. MAR06205
   glutathionyl-leukotriene C4 [cytosol] + HCO3- [cytosol] + prostaglandin G2 [extracellular] -> glutathionyl-leukotriene C4 [extracellular] + HCO3- [extracellular] + prostaglandin G2 [cytosol]
   Genes: SLCO1B1
   Evidence: PMID 14579113, 11076396
   MetaNetX MNXR106196 Closed in the default model.

1401. MAR06272
   prostaglandin G2 [cytosol] -> prostaglandin G2 [extracellular]
   Genes: SLC22A10
   Evidence: PMID 12883891, 12856180, 11023036, 1554704, 18021224, 4553030, 793184, 8725559, 8781017, 12739169
   MetaNetX MNXR106251 Closed in the default model.

1402. MAR06206
   HCO3- [cytosol] + prostaglandin G2 [extracellular] + S-glutathionyl-2-4-dinitrobenzene [cytosol] -> HCO3- [extracellular] + prostaglandin G2 [cytosol] + S-glutathionyl-2-4-dinitrobenzene [extracellular]
   Genes: SLCO1B1
   Evidence: PMID 14579113, 11076396
   MetaNetX MNXR106197 Closed in the default model.

1403. MAR01306
   prostaglandin G2 [cytosol] -> prostaglandin G2 [endoplasmic reticulum] Closed in the default model.

1404. MAR06207
   HCO3- [cytosol] + prostaglandin G2 [extracellular] + S-glutathionyl-ethacrynic acid [cytosol] -> HCO3- [extracellular] + prostaglandin G2 [cytosol] + S-glutathionyl-ethacrynic acid [extracellular]
   Genes: SLCO1B1
   Evidence: PMID 14579113, 11076396
   MetaNetX MNXR106198 Closed in the default model.

1405. MAR06238
   GSH [cytosol] + HCO3- [cytosol] + prostaglandin G2 [extracellular] -> GSH [extracellular] + HCO3- [extracellular] + prostaglandin G2 [cytosol]
   Genes: SLCO2A1
   Evidence: PMID 11076394, 11076396, 14579113
   MetaNetX MNXR106230 Closed in the default model.

1406. MAR06208
   glutathionyl-leukotriene C4 [cytosol] + HCO3- [cytosol] + prostaglandin H2 [extracellular] -> glutathionyl-leukotriene C4 [extracellular] + HCO3- [extracellular] + prostaglandin H2 [cytosol]
   Genes: SLCO1B1
   Evidence: PMID 14579113, 11076396
   MetaNetX MNXR106199 Closed in the default model.

1407. MAR06273
   prostaglandin H2 [cytosol] -> prostaglandin H2 [extracellular]
   Genes: SLC22A10
   Evidence: PMID 12883891, 12856180, 11023036, 1554704, 18021224, 4553030, 793184, 8725559, 8781017, 12739169
   MetaNetX MNXR106252 Closed in the default model.

1408. MAR06209
   HCO3- [cytosol] + prostaglandin H2 [extracellular] + S-glutathionyl-2-4-dinitrobenzene [cytosol] -> HCO3- [extracellular] + prostaglandin H2 [cytosol] + S-glutathionyl-2-4-dinitrobenzene [extracellular]
   Genes: SLCO1B1
   Evidence: PMID 14579113, 11076396
   MetaNetX MNXR106200 Closed in the default model.

1409. MAR01311
   prostaglandin H2 [cytosol] -> prostaglandin H2 [endoplasmic reticulum] Closed in the default model.

1410. MAR06210
   HCO3- [cytosol] + prostaglandin H2 [extracellular] + S-glutathionyl-ethacrynic acid [cytosol] -> HCO3- [extracellular] + prostaglandin H2 [cytosol] + S-glutathionyl-ethacrynic acid [extracellular]
   Genes: SLCO1B1
   Evidence: PMID 14579113, 11076396
   MetaNetX MNXR106201 Closed in the default model.

1411. MAR06239
   GSH [cytosol] + HCO3- [cytosol] + prostaglandin H2 [extracellular] -> GSH [extracellular] + HCO3- [extracellular] + prostaglandin H2 [cytosol]
   Genes: SLCO2A1
   Evidence: PMID 11076394, 11076396, 14579113
   MetaNetX MNXR106231 Closed in the default model.

1412. MAR08936
   HCO3- [cytosol] + prostaglandin H2 [extracellular] -> HCO3- [extracellular] + prostaglandin H2 [cytosol]
   Genes: SLCO2A1
   MetaNetX MNXR103205 Closed in the default model.

1413. MAR06211
   glutathionyl-leukotriene C4 [cytosol] + HCO3- [cytosol] + prostaglandin I2 [extracellular] -> glutathionyl-leukotriene C4 [extracellular] + HCO3- [extracellular] + prostaglandin I2 [cytosol]
   Genes: SLCO1B1
   Evidence: PMID 14579113, 11076396
   MetaNetX MNXR106202 Closed in the default model.

1414. MAR06274
   prostaglandin I2 [cytosol] -> prostaglandin I2 [extracellular]
   Genes: SLC22A10
   Evidence: PMID 12883891, 12856180, 11023036, 1554704, 18021224, 4553030, 793184, 8725559, 8781017, 12739169
   MetaNetX MNXR103207 Closed in the default model.

1415. MAR06212
   HCO3- [cytosol] + prostaglandin I2 [extracellular] + S-glutathionyl-2-4-dinitrobenzene [cytosol] -> HCO3- [extracellular] + prostaglandin I2 [cytosol] + S-glutathionyl-2-4-dinitrobenzene [extracellular]
   Genes: SLCO1B1
   Evidence: PMID 14579113, 11076396
   MetaNetX MNXR106203 Closed in the default model.

1416. MAR01309
   prostaglandin I2 [cytosol] -> prostaglandin I2 [endoplasmic reticulum] Closed in the default model.

1417. Formation of Prostaglandin I2
   prostaglandin I2 -> 15-Keto-Prostaglandin F2A  (cytosol)
   Evidence: PMID 21962087 Closed in the default model.

1418. MAR06213
   HCO3- [cytosol] + prostaglandin I2 [extracellular] + S-glutathionyl-ethacrynic acid [cytosol] -> HCO3- [extracellular] + prostaglandin I2 [cytosol] + S-glutathionyl-ethacrynic acid [extracellular]
   Genes: SLCO1B1
   Evidence: PMID 14579113, 11076396
   MetaNetX MNXR106204 Closed in the default model.

1419. MAR06240
   GSH [cytosol] + HCO3- [cytosol] + prostaglandin I2 [extracellular] -> GSH [extracellular] + HCO3- [extracellular] + prostaglandin I2 [cytosol]
   Genes: SLCO2A1
   Evidence: PMID 11076394, 11076396, 14579113
   MetaNetX MNXR106232 Closed in the default model.

1420. MAR08937
   HCO3- [cytosol] + prostaglandin I2 [extracellular] -> HCO3- [extracellular] + prostaglandin I2 [cytosol]
   MetaNetX MNXR103206 Closed in the default model.

1421. Resistance-Nodulation-Cell Division (Rnd) Tcdb:2.A.60.1.14
   glutathionyl-leukotriene C4 [cytosol] + HCO3- [cytosol] + Chenodeoxycholate [extracellular] -> glutathionyl-leukotriene C4 [extracellular] + HCO3- [extracellular] + Chenodeoxycholate [cytosol]
   Genes: SLCO1A2
   Evidence: PMID 11076394, 11076396, 14579113
   MetaNetX MNXR106054 Closed in the default model.

1422. ATP-Binding Cassette (ABC) Tcdb:3.A.1.208.2
   ATP [cytosol] + H2O [cytosol] + Chenodeoxycholate [cytosol] -> ADP [cytosol] + H+ [cytosol] + Pi [cytosol] + Chenodeoxycholate [extracellular]
   Genes: ABCC2
   Evidence: PMID 14716480, 15209530, 15297262
   MetaNetX MNXR105414

1423. Glycoside-Pentoside-Hexuronide (Gph):Cation Symporter Tcdb:2.A.28.1.1
   2 Na+ [extracellular] + Chenodeoxycholate [extracellular] -> 2 Na+ [cytosol] + Chenodeoxycholate [cytosol]
   Genes: SLC10A1
   Evidence: PMID 11076396, 11819755, 17404808, 6384004
   MetaNetX MNXR105478

1424. Facilitated Diffusion
   Chenodeoxycholate [cytosol] -> Chenodeoxycholate [endoplasmic reticulum]
   Evidence: PMID 15975683
   MetaNetX MNXR105415 Closed in the default model.

1425. Formation of Sulfochenodeoxycholate
   PAPS + Chenodeoxycholate -> H+ + PAP + sulfochenodeoxycholate  (cytosol)
   Genes: SULT2A1
   Evidence: PMID 19131563, 16949895 Closed in the default model.

1426. Resistance-Nodulation-Cell Division (Rnd) Tcdb:2.A.60.1.14
   HCO3- [cytosol] + S-glutathionyl-2-4-dinitrobenzene [cytosol] + Chenodeoxycholate [extracellular] -> HCO3- [extracellular] + S-glutathionyl-2-4-dinitrobenzene [extracellular] + Chenodeoxycholate [cytosol]
   Genes: SLCO1A2
   Evidence: PMID 11076394, 11076396, 14579113
   MetaNetX MNXR106055 Closed in the default model.

1427. Resistance-Nodulation-Cell Division (Rnd) Tcdb:2.A.60.1.14
   HCO3- [cytosol] + S-glutathionyl-ethacrynic acid [cytosol] + Chenodeoxycholate [extracellular] -> HCO3- [extracellular] + S-glutathionyl-ethacrynic acid [extracellular] + Chenodeoxycholate [cytosol]
   Genes: SLCO1A2
   Evidence: PMID 11076394, 11076396, 14579113
   MetaNetX MNXR106056 Closed in the default model.

1428. Resistance-Nodulation-Cell Division (Rnd) Tcdb:2.A.60.1.5
   glutathionyl-leukotriene C4 [cytosol] + HCO3- [cytosol] + 10-HETE [extracellular] -> 10-HETE [cytosol] + glutathionyl-leukotriene C4 [extracellular] + HCO3- [extracellular]
   Genes: SLCO1B1
   Evidence: PMID 11076396, 14579113
   MetaNetX MNXR106133 Closed in the default model.

1429. Transport of W-Hydroxyl Arachidonic Acid, Active Transport
   10-HETE [cytosol] + ATP [cytosol] + H2O [cytosol] -> ADP [cytosol] + H+ [cytosol] + Pi [cytosol] + 10-HETE [extracellular]
   Evidence: PMID 24653705, 9831619, 5555776, 23104810 Closed in the default model.

1430. Resistance-Nodulation-Cell Division (Rnd) Tcdb:2.A.60.1.5
   HCO3- [cytosol] + S-glutathionyl-2-4-dinitrobenzene [cytosol] + 10-HETE [extracellular] -> 10-HETE [cytosol] + HCO3- [extracellular] + S-glutathionyl-2-4-dinitrobenzene [extracellular]
   Genes: SLCO1B1
   Evidence: PMID 11076396, 14579113
   MetaNetX MNXR106134 Closed in the default model.

1431. Transport of W-Hydroxyl Arachidonic Acid, Diffusion
   10-HETE [cytosol] <-> 10-HETE [extracellular]

1432. Resistance-Nodulation-Cell Division (Rnd) Tcdb:2.A.60.1.5
   HCO3- [cytosol] + S-glutathionyl-ethacrynic acid [cytosol] + 10-HETE [extracellular] -> 10-HETE [cytosol] + HCO3- [extracellular] + S-glutathionyl-ethacrynic acid [extracellular]
   Genes: SLCO1B1
   Evidence: PMID 11076396, 14579113
   MetaNetX MNXR106135 Closed in the default model.

1433. Resistance-Nodulation-Cell Division (Rnd) Tcdb:2.A.60.1.2
   GSH [cytosol] + HCO3- [cytosol] + 10-HETE [extracellular] -> 10-HETE [cytosol] + GSH [extracellular] + HCO3- [extracellular]
   Genes: SLCO2A1
   Evidence: PMID 11076394, 11076396, 14579113
   MetaNetX MNXR106212 Closed in the default model.

1434. Organic Anion Transporter 5 Utilized Transport
   10-HETE [extracellular] -> 10-HETE [cytosol]
   Genes: SLC22A10
   Evidence: PMID 11023036, 12739169, 12856180, 12883891, 1554704, 18021224, 4553030, 793184, 8725559, 8781017
   MetaNetX MNXR106235 Closed in the default model.

1435. MAR04862
   Pi [mitochondria] + succinate [cytosol] -> Pi [cytosol] + succinate [mitochondria]
   Genes: SLC25A10
   Evidence: PMID 14598172, 10585886, 4424886, 4441366, 5099217, 8329439
   MetaNetX MNXR104626

1436. MAR06987
   succinate [cytosol] <-> succinate [peroxisome]

1437. MAR04977
   acetoacetate [cytosol] + H+ [cytosol] -> acetoacetate [mitochondria] + H+ [mitochondria]
   Genes: SLC16A1
   Evidence: PMID 12739169, 18305372
   MetaNetX MNXR95207 Closed in the default model.

1438. Acetoacetate Intracellular Transport Unknown Mechanism, EC 2.3.1.16
   acetoacetate [cytosol] <-> acetoacetate [peroxisome]
   Rhea 29754, 29751; MetaNetX MNXR95208

1439. MAR05292
   acetate [cytosol] <-> acetate [mitochondria]
   Genes: SLC16A12 or SLC16A9 or SLC16A13
   Evidence: PMID 11004451, 911815
   Rhea 27817, 27814; MetaNetX MNXR95429

1440. MAR09679
   acetate [peroxisome] <-> acetate [cytosol]
   Rhea 27817, 27814

1441. MAR08496
   acetate [cytosol] <-> acetate [Golgi apparatus]
   Genes: SLC16A12 or SLC16A9 or SLC16A13
   Rhea 27817, 27814; MetaNetX MNXR95431

1442. Acetate Mitochondrial Transport via Proton Symport, EC 2.1.1.4
   acetate [cytosol] + H+ [cytosol] -> acetate [mitochondria] + H+ [mitochondria]
   Evidence: PMID 10198029, 15755952
   MetaNetX MNXR95429 Closed in the default model.

1443. MAR05016
   (R)-3-hydroxybutanoate [cytosol] + H+ [cytosol] -> (R)-3-hydroxybutanoate [mitochondria] + H+ [mitochondria]
   Genes: SLC16A1
   Evidence: PMID 12739169, 18305372
   MetaNetX MNXR96249

1444. MAR05015
   (R)-3-hydroxybutanoate [mitochondria] + H+ [inner mitochondria] -> (R)-3-hydroxybutanoate [cytosol] + H+ [mitochondria]
   MetaNetX MNXR96249 Closed in the default model.

1445. Transport of L-2-Aminoadipate
   L-2-aminoadipate [extracellular] <-> L-2-aminoadipate [cytosol]

1446. MAR05442
   ATP [cytosol] + GSH [cytosol] + H2O [cytosol] -> ADP [cytosol] + GSH [extracellular] + H+ [cytosol] + Pi [cytosol]
   Genes: ABCC5
   Rhea 29788, 29787; MetaNetX MNXR100447

1447. MAR06231
   GSH [cytosol] + HCO3- [cytosol] + prostaglandin D2 [extracellular] -> GSH [extracellular] + HCO3- [extracellular] + prostaglandin D2 [cytosol]
   Genes: SLCO2A1
   Evidence: PMID 11076394, 11076396, 14579113
   MetaNetX MNXR106223 Closed in the default model.

1448. MAR06236
   GSH [cytosol] + HCO3- [cytosol] + prostaglandin F2alpha [extracellular] -> GSH [extracellular] + HCO3- [extracellular] + prostaglandin F2alpha [cytosol]
   Genes: SLCO2A1
   Evidence: PMID 11076394, 11076396, 14579113
   MetaNetX MNXR106228 Closed in the default model.

1449. MAR04940
   GSH [cytosol] + Pi [mitochondria] -> GSH [mitochondria] + Pi [cytosol]
   Genes: SLC25A10
   Evidence: PMID 15845418, 16600197, 9639574
   MetaNetX MNXR105402

1450. MAR09014
   GSH [cytosol] -> GSH [peroxisome]

1451. MAR01035
   GSH [cytosol] <-> GSH [endoplasmic reticulum]
   MetaNetX MNXR100449

1452. Utilized Transport, EC 1.8.1.9
   GSH [cytosol] -> GSH [extracellular]
   Evidence: PMID 15845416
   MetaNetX MNXR100449 Closed in the default model.

1453. MAR08660
   cholate [extracellular] + 2 Na+ [extracellular] -> cholate [cytosol] + 2 Na+ [cytosol]
   Genes: SLC10A1 or SLC10A2
   MetaNetX MNXR96696 Closed in the default model.

1454. MAR01666, EC 6.2.1.7
   cholate [mitochondria] -> cholate [cytosol]
   Genes: SLC27A5 or SLC27A2
   Evidence: PMID 12543708
   MetaNetX MNXR125298

1455. MAR01679
   5beta-cholestane-3alpha,7alpha-diol [cytosol] <-> 5beta-cholestane-3alpha,7alpha-diol [mitochondria]
   Evidence: PMID 12543708
   MetaNetX MNXR105426, MNXR125301

1456. MAR01694, EC 2.3.1.176, 2.3.1.16
   3alpha,7alpha-dihydroxy-5beta-cholestanate [cytosol] <-> 3alpha,7alpha-dihydroxy-5beta-cholestanate [mitochondria]
   Genes: ACAA1 or HADHB or MYO5B or ACAA2
   Evidence: PMID 12543708
   MetaNetX MNXR125300

1457. Lipid, Flip-Flop Intracellular Transport, EC 4.1.1.34
   3alpha,7alpha-dihydroxy-5beta-cholestanate [mitochondria] <-> 3alpha,7alpha-dihydroxy-5beta-cholestanate [peroxisome]
   Evidence: PMID 12840657
   MetaNetX MNXR97377

1458. MAR01695
   3alpha,7alpha-dihydroxy-5beta-cholestanate [cytosol] <-> 3alpha,7alpha-dihydroxy-5beta-cholestanate [endoplasmic reticulum]
   Evidence: PMID 12543708
   MetaNetX MNXR97377

1459. MAR01696
   3alpha,7alpha-dihydroxy-5beta-cholestanate [cytosol] + ATP [cytosol] + H2O [cytosol] -> 3alpha,7alpha-dihydroxy-5beta-cholestanate [peroxisome] + ADP [cytosol] + H+ [cytosol] + Pi [cytosol]
   Genes: ABCD3
   Evidence: PMID 17173541
   MetaNetX MNXR106327 Closed in the default model.

1460. MAR01701
   25(R)DHCA-CoA [cytosol] <-> 25(R)DHCA-CoA [peroxisome]
   Evidence: PMID 12543708
   MetaNetX MNXR105428, MNXR125299

1461. MAR01702
   25(R)DHCA-CoA [endoplasmic reticulum] + 2 ATP [endoplasmic reticulum] + 2 H2O [endoplasmic reticulum] -> 25(R)DHCA-CoA [peroxisome] + 2 ADP [endoplasmic reticulum] + 2 H+ [endoplasmic reticulum] + 2 Pi [endoplasmic reticulum]
   Evidence: PMID 12543708, 17034878
   MetaNetX MNXR105423 Closed in the default model.

1462. MAR01717
   chenodeoxycholoyl-CoA [cytosol] <-> chenodeoxycholoyl-CoA [peroxisome]
   Evidence: PMID 10884298, 6469982
   MetaNetX MNXR105425

1463. MAR01725
   chenodeoxycholoyl-CoA [cytosol] <-> chenodeoxycholoyl-CoA [endoplasmic reticulum]
   Evidence: PMID 10884298, 6469982
   MetaNetX MNXR105425

1464. MAR01744
   5beta-cholestan-3alpha,7alpha,12alpha,24(S)-tetrol [cytosol] -> 5beta-cholestan-3alpha,7alpha,12alpha,24(S)-tetrol [mitochondria]
   Evidence: PMID 12543708
   MetaNetX MNXR125307

1465. MAR01745
   5beta-cholestan-3alpha,7alpha,24(S)-triol [cytosol] -> 5beta-cholestan-3alpha,7alpha,24(S)-triol [mitochondria]
   Evidence: PMID 12543708
   MetaNetX MNXR125302

1466. MAR01752
   tetraHCA [mitochondria] -> tetraHCA [cytosol]
   Evidence: PMID 12543708
   MetaNetX MNXR125303

1467. MAR01753
   3,7,24THCA [mitochondria] -> 3,7,24THCA [cytosol]
   Evidence: PMID 12543708
   MetaNetX MNXR125308

1468. MAR01758
   25(R)TetraHCA-CoA [cytosol] -> 25(R)TetraHCA-CoA [peroxisome]
   Evidence: PMID 12543708
   MetaNetX MNXR125305

1469. MAR01759
   3,7,24THCA-CoA [cytosol] -> 3,7,24THCA-CoA [peroxisome]
   Evidence: PMID 12543708
   MetaNetX MNXR125304

1470. MAR01764
   27-hydroxycholesterol [cytosol] -> 27-hydroxycholesterol [mitochondria] Closed in the default model.

1471. MAR01772
   5beta-cholestane-3alpha,7alpha,12alpha,26-tetrol [cytosol] -> 5beta-cholestane-3alpha,7alpha,12alpha,26-tetrol [mitochondria]
   Evidence: PMID 12543708
   MetaNetX MNXR125311 Closed in the default model.

1472. MAR01774
   5beta-cholestane-3alpha,7alpha,26-triol [cytosol] -> 5beta-cholestane-3alpha,7alpha,26-triol [mitochondria]
   Evidence: PMID 12543708
   MetaNetX MNXR105426, MNXR125310 Closed in the default model.

1473. MAR01854
   chenodiol [cytosol] <-> chenodiol [endoplasmic reticulum]
   Evidence: PMID 15975683
   MetaNetX MNXR105415

1474. MAR01857
   2 ATP [peroxisome] + 2 H2O [peroxisome] + taurocholate [peroxisome] -> 2 ADP [peroxisome] + 2 H+ [peroxisome] + 2 Pi [peroxisome] + taurocholate [extracellular]
   Evidence: PMID 12663868, 14716480, 15209530, 15297262, 1599411, 17416343, 9068608
   MetaNetX MNXR104744 Closed in the default model.

1475. MAR01855
   Na+ [extracellular] + taurocholate [extracellular] -> Na+ [cytosol] + taurocholate [cytosol]
   Genes: SLC10A1
   Evidence: PMID 6469982 Closed in the default model.

1476. Bile Acid Intracellular Transport, EC 6.2.1.5
   taurocholate [extracellular] -> taurocholate [cytosol]
   MetaNetX MNXR104745 Closed in the default model.

1477. Bile Acid Transport by ABCa8
   ATP [cytosol] + H2O [cytosol] + taurocholate [extracellular] -> ADP [cytosol] + H+ [cytosol] + Pi [cytosol] + taurocholate [cytosol]
   Genes: ABCA8
   Rhea 65965, 65964 Closed in the default model.

1478. MAR01861
   2 ATP [peroxisome] + 2 H2O [peroxisome] + taurochenodeoxycholate [peroxisome] -> 2 ADP [peroxisome] + 2 H+ [peroxisome] + 2 Pi [peroxisome] + taurochenodeoxycholate [extracellular]
   Evidence: PMID 15297262, 17416343
   MetaNetX MNXR105431 Closed in the default model.

1479. Bile Acid Intracellular Transport, EC 4.2.1.17
   taurochenodeoxycholate [extracellular] -> taurochenodeoxycholate [cytosol]
   MetaNetX MNXR104750 Closed in the default model.

1480. MAR04271, EC 1.6.1.1, 1.6.1.2
   NADH [mitochondria] + NADP+ [mitochondria] + H+ [inner mitochondria] -> H+ [mitochondria] + NAD+ [mitochondria] + NADPH [mitochondria]
   Genes: NNT
   Evidence: PMID 10216162, 12223207
   Rhea 47994, 47992; KEGG R00112; MetaNetX MNXR101898, MNXR104804 Closed in the default model.

1481. MAR00004
   1-acylglycerol-chylomicron pool [extracellular] -> 1-acylglycerol-chylomicron pool [cytosol]

1482. MAR00015
   NEFA blood pool in -> 0.0048 (10Z)-heptadecenoic acid + 0.0016 (11Z,14Z)-eicosadienoic acid + 0.0016 (11Z,14Z,17Z)-eicosatrienoic acid + 0.0001 (13Z)-eicosenoic acid + 0.0001 (13Z)-octadecenoic acid + 0.0001 (13Z,16Z)-docosadienoic acid + 0.0001 (4Z,7Z,10Z,13Z,16Z)-DPA + 0.0001 (6Z,9Z)-octadecadienoic acid + 0.0001 (6Z,9Z,12Z,15Z,18Z)-TPA + 0.0001 (6Z,9Z,12Z,15Z,18Z,21Z)-THA + 0.0001 (7Z)-octadecenoic acid + 0.0001 (7Z)-tetradecenoic acid + 0.0001 (9E)-tetradecenoic acid + 0.0001 (9Z,12Z,15Z,18Z)-TTA + 0.0001 (9Z,12Z,15Z,18Z,21Z)-TPA + 0.0001 10,13,16,19-docosatetraenoic acid + 0.0001 10,13,16-docosatriynoic acid + 0.0001 12,15,18,21-tetracosatetraenoic acid + 0.0001 13,16,19-docosatrienoic acid + 0.0001 7-palmitoleic acid + 0.0001 8,11-eicosadienoic acid + 0.0001 9-eicosenoic acid + 0.0001 9-heptadecylenic acid + 0.0017 adrenic acid + 0.0137 arachidonate + 0.0007 behenic acid + 0.0005 cerotic acid + 0.0001 cis-cetoleic acid + 0.0002 cis-erucic acid + 0.0001 cis-gondoic acid + 0.0001 cis-vaccenic acid + 0.0046 DHA + 0.0025 dihomo-gamma-linolenate + 0.0019 DPA + 0.0011 eicosanoate + 0.0001 elaidate + 0.002 EPA + 0.0048 gamma-linolenate + 0.0001 henicosanoic acid + 0.0034 lauric acid + 0.0012 lignocerate + 0.071 linoleate + 0.0005 linolenate + 0.0056 margaric acid + 0.0005 mead acid + 0.0283 myristic acid + 0.0003 nervonic acid + 0.0001 nonadecylic acid + 0.3746 oleate + 0.0001 omega-3-arachidonic acid + 0.2949 palmitate + 0.0686 palmitolate + 0.003 pentadecylic acid + 0.0001 physeteric acid + 0.1031 stearate + 0.0001 stearidonic acid + 0.0002 tricosanoic acid + 0.0001 tridecylic acid + 0.0001 ximenic acid  (extracellular) Closed in the default model.

1483. MAR00240
   (10Z)-heptadecenoic acid [extracellular] -> (10Z)-heptadecenoic acid [cytosol]
   Genes: SLC27A6 or FABP3 or SLC27A1 or CD36 or SLC27A3 or FABP2 or FABP1 or FABP7 or FABP5 or SLC27A4 or FABP6 or FABP4 or FABP12 or FABP9

1484. MAR00243
   (10Z)-heptadecenoic acid [cytosol] + ATP [cytosol] + H2O [cytosol] -> (10Z)-heptadecenoic acid [extracellular] + ADP [cytosol] + H+ [cytosol] + Pi [cytosol]
   Genes: ABCA1

1485. MAR00428
   (11Z,14Z)-eicosadienoic acid [extracellular] -> (11Z,14Z)-eicosadienoic acid [cytosol]
   Genes: SLC27A6 or FABP3 or SLC27A1 or CD36 or SLC27A3 or FABP2 or FABP1 or FABP7 or FABP5 or SLC27A4 or FABP6 or FABP4 or FABP12 or FABP9

1486. MAR00431
   (11Z,14Z)-eicosadienoic acid [cytosol] + ATP [cytosol] + H2O [cytosol] -> (11Z,14Z)-eicosadienoic acid [extracellular] + ADP [cytosol] + H+ [cytosol] + Pi [cytosol]
   Genes: ABCA1

1487. MAR00380
   (11Z,14Z,17Z)-eicosatrienoic acid [extracellular] -> (11Z,14Z,17Z)-eicosatrienoic acid [cytosol]
   Genes: SLC27A6 or FABP3 or SLC27A1 or CD36 or SLC27A3 or FABP2 or FABP1 or FABP7 or FABP5 or SLC27A4 or FABP6 or FABP4 or FABP12 or FABP9

1488. MAR00383
   (11Z,14Z,17Z)-eicosatrienoic acid [cytosol] + ATP [cytosol] + H2O [cytosol] -> (11Z,14Z,17Z)-eicosatrienoic acid [extracellular] + ADP [cytosol] + H+ [cytosol] + Pi [cytosol]
   Genes: ABCA1

1489. MAR00288
   (13Z)-eicosenoic acid [extracellular] -> (13Z)-eicosenoic acid [cytosol]
   Genes: SLC27A6 or FABP3 or SLC27A1 or CD36 or SLC27A3 or FABP2 or FABP1 or FABP7 or FABP5 or SLC27A4 or FABP6 or FABP4 or FABP12 or FABP9

1490. MAR00291
   (13Z)-eicosenoic acid [cytosol] + ATP [cytosol] + H2O [cytosol] -> (13Z)-eicosenoic acid [extracellular] + ADP [cytosol] + H+ [cytosol] + Pi [cytosol]
   Genes: ABCA1

1491. MAR00254
   (13Z)-octadecenoic acid [extracellular] -> (13Z)-octadecenoic acid [cytosol]
   Genes: SLC27A6 or FABP3 or SLC27A1 or CD36 or SLC27A3 or FABP2 or FABP1 or FABP7 or FABP5 or SLC27A4 or FABP6 or FABP4 or FABP12 or FABP9

1492. MAR00257
   (13Z)-octadecenoic acid [cytosol] + ATP [cytosol] + H2O [cytosol] -> (13Z)-octadecenoic acid [extracellular] + ADP [cytosol] + H+ [cytosol] + Pi [cytosol]
   Genes: ABCA1

1493. MAR00432
   (13Z,16Z)-docosadienoic acid [extracellular] -> (13Z,16Z)-docosadienoic acid [cytosol]
   Genes: SLC27A6 or FABP3 or SLC27A1 or CD36 or SLC27A3 or FABP2 or FABP1 or FABP7 or FABP5 or SLC27A4 or FABP6 or FABP4 or FABP12 or FABP9

1494. MAR00435
   (13Z,16Z)-docosadienoic acid [cytosol] + ATP [cytosol] + H2O [cytosol] -> (13Z,16Z)-docosadienoic acid [extracellular] + ADP [cytosol] + H+ [cytosol] + Pi [cytosol]
   Genes: ABCA1

1495. MAR00424
   (4Z,7Z,10Z,13Z,16Z)-DPA [extracellular] -> (4Z,7Z,10Z,13Z,16Z)-DPA [cytosol]
   Genes: SLC27A6 or FABP3 or SLC27A1 or CD36 or SLC27A3 or FABP2 or FABP1 or FABP7 or FABP5 or SLC27A4 or FABP6 or FABP4 or FABP12 or FABP9

1496. MAR00427
   (4Z,7Z,10Z,13Z,16Z)-DPA [cytosol] + ATP [cytosol] + H2O [cytosol] -> (4Z,7Z,10Z,13Z,16Z)-DPA [extracellular] + ADP [cytosol] + H+ [cytosol] + Pi [cytosol]
   Genes: ABCA1

1497. MAR00274
   (6Z,9Z)-octadecadienoic acid [extracellular] -> (6Z,9Z)-octadecadienoic acid [cytosol]
   Genes: SLC27A6 or FABP3 or SLC27A1 or CD36 or SLC27A3 or FABP2 or FABP1 or FABP7 or FABP5 or SLC27A4 or FABP6 or FABP4 or FABP12 or FABP9

1498. MAR00277
   (6Z,9Z)-octadecadienoic acid [cytosol] + ATP [cytosol] + H2O [cytosol] -> (6Z,9Z)-octadecadienoic acid [extracellular] + ADP [cytosol] + H+ [cytosol] + Pi [cytosol]
   Genes: ABCA1

1499. MAR00420
   (6Z,9Z,12Z,15Z,18Z)-TPA [extracellular] -> (6Z,9Z,12Z,15Z,18Z)-TPA [cytosol]
   Genes: SLC27A6 or FABP3 or SLC27A1 or CD36 or SLC27A3 or FABP2 or FABP1 or FABP7 or FABP5 or SLC27A4 or FABP6 or FABP4 or FABP12 or FABP9

1500. MAR00423
   (6Z,9Z,12Z,15Z,18Z)-TPA [cytosol] + ATP [cytosol] + H2O [cytosol] -> (6Z,9Z,12Z,15Z,18Z)-TPA [extracellular] + ADP [cytosol] + H+ [cytosol] + Pi [cytosol]
   Genes: ABCA1

1501. MAR00372
   (6Z,9Z,12Z,15Z,18Z,21Z)-THA [extracellular] -> (6Z,9Z,12Z,15Z,18Z,21Z)-THA [cytosol]
   Genes: SLC27A6 or FABP3 or SLC27A1 or CD36 or SLC27A3 or FABP2 or FABP1 or FABP7 or FABP5 or SLC27A4 or FABP6 or FABP4 or FABP12 or FABP9

1502. MAR00375
   (6Z,9Z,12Z,15Z,18Z,21Z)-THA [cytosol] + ATP [cytosol] + H2O [cytosol] -> (6Z,9Z,12Z,15Z,18Z,21Z)-THA [extracellular] + ADP [cytosol] + H+ [cytosol] + Pi [cytosol]
   Genes: ABCA1

1503. MAR00270
   (7Z)-octadecenoic acid [extracellular] -> (7Z)-octadecenoic acid [cytosol]
   Genes: SLC27A6 or FABP3 or SLC27A1 or CD36 or SLC27A3 or FABP2 or FABP1 or FABP7 or FABP5 or SLC27A4 or FABP6 or FABP4 or FABP12 or FABP9

1504. MAR00273
   (7Z)-octadecenoic acid [cytosol] + ATP [cytosol] + H2O [cytosol] -> (7Z)-octadecenoic acid [extracellular] + ADP [cytosol] + H+ [cytosol] + Pi [cytosol]
   Genes: ABCA1

1505. MAR00203
   (7Z)-tetradecenoic acid [extracellular] -> (7Z)-tetradecenoic acid [cytosol]
   Genes: SLC27A6 or FABP3 or SLC27A1 or CD36 or SLC27A3 or FABP2 or FABP1 or FABP7 or FABP5 or SLC27A4 or FABP6 or FABP4 or FABP12 or FABP9

1506. MAR00207
   (7Z)-tetradecenoic acid [cytosol] + ATP [cytosol] + H2O [cytosol] -> (7Z)-tetradecenoic acid [extracellular] + ADP [cytosol] + H+ [cytosol] + Pi [cytosol]
   Genes: ABCA1

1507. MAR00199
   (9E)-tetradecenoic acid [extracellular] -> (9E)-tetradecenoic acid [cytosol]
   Genes: SLC27A6 or FABP3 or SLC27A1 or CD36 or SLC27A3 or FABP2 or FABP1 or FABP7 or FABP5 or SLC27A4 or FABP6 or FABP4 or FABP12 or FABP9

1508. MAR00202
   (9E)-tetradecenoic acid [cytosol] + ATP [cytosol] + H2O [cytosol] -> (9E)-tetradecenoic acid [extracellular] + ADP [cytosol] + H+ [cytosol] + Pi [cytosol]
   Genes: ABCA1

1509. MAR00416
   (9Z,12Z,15Z,18Z)-TTA [extracellular] -> (9Z,12Z,15Z,18Z)-TTA [cytosol]
   Genes: SLC27A6 or FABP3 or SLC27A1 or CD36 or SLC27A3 or FABP2 or FABP1 or FABP7 or FABP5 or SLC27A4 or FABP6 or FABP4 or FABP12 or FABP9

1510. MAR00419
   (9Z,12Z,15Z,18Z)-TTA [cytosol] + ATP [cytosol] + H2O [cytosol] -> (9Z,12Z,15Z,18Z)-TTA [extracellular] + ADP [cytosol] + H+ [cytosol] + Pi [cytosol]
   Genes: ABCA1

1511. MAR00368
   (9Z,12Z,15Z,18Z,21Z)-TPA [extracellular] -> (9Z,12Z,15Z,18Z,21Z)-TPA [cytosol]
   Genes: SLC27A6 or FABP3 or SLC27A1 or CD36 or SLC27A3 or FABP2 or FABP1 or FABP7 or FABP5 or SLC27A4 or FABP6 or FABP4 or FABP12 or FABP9

1512. MAR00371
   (9Z,12Z,15Z,18Z,21Z)-TPA [cytosol] + ATP [cytosol] + H2O [cytosol] -> (9Z,12Z,15Z,18Z,21Z)-TPA [extracellular] + ADP [cytosol] + H+ [cytosol] + Pi [cytosol]
   Genes: ABCA1

1513. MAR00388
   10,13,16,19-docosatetraenoic acid [extracellular] -> 10,13,16,19-docosatetraenoic acid [cytosol]
   Genes: SLC27A6 or FABP3 or SLC27A1 or CD36 or SLC27A3 or FABP2 or FABP1 or FABP7 or FABP5 or SLC27A4 or FABP6 or FABP4 or FABP12 or FABP9

1514. MAR00391
   10,13,16,19-docosatetraenoic acid [cytosol] + ATP [cytosol] + H2O [cytosol] -> 10,13,16,19-docosatetraenoic acid [extracellular] + ADP [cytosol] + H+ [cytosol] + Pi [cytosol]
   Genes: ABCA1

1515. MAR00436
   10,13,16-docosatriynoic acid [extracellular] -> 10,13,16-docosatriynoic acid [cytosol]
   Genes: SLC27A6 or FABP3 or SLC27A1 or CD36 or SLC27A3 or FABP2 or FABP1 or FABP7 or FABP5 or SLC27A4 or FABP6 or FABP4 or FABP12 or FABP9

1516. MAR00439
   10,13,16-docosatriynoic acid [cytosol] + ATP [cytosol] + H2O [cytosol] -> 10,13,16-docosatriynoic acid [extracellular] + ADP [cytosol] + H+ [cytosol] + Pi [cytosol]
   Genes: ABCA1

1517. MAR00392
   12,15,18,21-tetracosatetraenoic acid [extracellular] -> 12,15,18,21-tetracosatetraenoic acid [cytosol]
   Genes: SLC27A6 or FABP3 or SLC27A1 or CD36 or SLC27A3 or FABP2 or FABP1 or FABP7 or FABP5 or SLC27A4 or FABP6 or FABP4 or FABP12 or FABP9

1518. MAR00395
   12,15,18,21-tetracosatetraenoic acid [cytosol] + ATP [cytosol] + H2O [cytosol] -> 12,15,18,21-tetracosatetraenoic acid [extracellular] + ADP [cytosol] + H+ [cytosol] + Pi [cytosol]
   Genes: ABCA1

1519. MAR00384
   13,16,19-docosatrienoic acid [extracellular] -> 13,16,19-docosatrienoic acid [cytosol]
   Genes: SLC27A6 or FABP3 or SLC27A1 or CD36 or SLC27A3 or FABP2 or FABP1 or FABP7 or FABP5 or SLC27A4 or FABP6 or FABP4 or FABP12 or FABP9

1520. MAR00387
   13,16,19-docosatrienoic acid [cytosol] + ATP [cytosol] + H2O [cytosol] -> 13,16,19-docosatrienoic acid [extracellular] + ADP [cytosol] + H+ [cytosol] + Pi [cytosol]
   Genes: ABCA1

1521. MAR00232
   7-palmitoleic acid [extracellular] -> 7-palmitoleic acid [cytosol]
   Genes: SLC27A6 or FABP3 or SLC27A1 or CD36 or SLC27A3 or FABP2 or FABP1 or FABP7 or FABP5 or SLC27A4 or FABP6 or FABP4 or FABP12 or FABP9 Closed in the default model.

1522. MAR00235
   7-palmitoleic acid [cytosol] + ATP [cytosol] + H2O [cytosol] -> 7-palmitoleic acid [extracellular] + ADP [cytosol] + H+ [cytosol] + Pi [cytosol]
   Genes: ABCA1

1523. MAR00300
   8,11-eicosadienoic acid [extracellular] -> 8,11-eicosadienoic acid [cytosol]
   Genes: SLC27A6 or FABP3 or SLC27A1 or CD36 or SLC27A3 or FABP2 or FABP1 or FABP7 or FABP5 or SLC27A4 or FABP6 or FABP4 or FABP12 or FABP9

1524. MAR00303
   8,11-eicosadienoic acid [cytosol] + ATP [cytosol] + H2O [cytosol] -> 8,11-eicosadienoic acid [extracellular] + ADP [cytosol] + H+ [cytosol] + Pi [cytosol]
   Genes: ABCA1

1525. MAR00296
   9-eicosenoic acid [extracellular] -> 9-eicosenoic acid [cytosol]
   Genes: SLC27A6 or FABP3 or SLC27A1 or CD36 or SLC27A3 or FABP2 or FABP1 or FABP7 or FABP5 or SLC27A4 or FABP6 or FABP4 or FABP12 or FABP9

1526. MAR00299
   9-eicosenoic acid [cytosol] + ATP [cytosol] + H2O [cytosol] -> 9-eicosenoic acid [extracellular] + ADP [cytosol] + H+ [cytosol] + Pi [cytosol]
   Genes: ABCA1

1527. MAR00244
   9-heptadecylenic acid [extracellular] -> 9-heptadecylenic acid [cytosol]
   Genes: SLC27A6 or FABP3 or SLC27A1 or CD36 or SLC27A3 or FABP2 or FABP1 or FABP7 or FABP5 or SLC27A4 or FABP6 or FABP4 or FABP12 or FABP9

1528. MAR00247
   9-heptadecylenic acid [cytosol] + ATP [cytosol] + H2O [cytosol] -> 9-heptadecylenic acid [extracellular] + ADP [cytosol] + H+ [cytosol] + Pi [cytosol]
   Genes: ABCA1

1529. MAR00412
   adrenic acid [extracellular] -> adrenic acid [cytosol]
   Genes: SLC27A6 or FABP3 or SLC27A1 or CD36 or SLC27A3 or FABP2 or FABP1 or FABP7 or FABP5 or SLC27A4 or FABP6 or FABP4 or FABP12 or FABP9

1530. MAR00415
   adrenic acid [cytosol] + ATP [cytosol] + H2O [cytosol] -> ADP [cytosol] + adrenic acid [extracellular] + H+ [cytosol] + Pi [cytosol]
   Genes: ABCA1

1531. MAR08944, EC 6.2.1.-
   adrenic acid [extracellular] + Na+ [extracellular] -> adrenic acid [cytosol] + Na+ [cytosol]
   Genes: SLC27A6 or SLC27A1 or SLC27A3 or SLC27A4
   MetaNetX MNXR99457 Closed in the default model.

1532. MAR00312
   behenic acid [extracellular] -> behenic acid [cytosol]
   Genes: SLC27A6 or FABP3 or SLC27A1 or CD36 or SLC27A3 or FABP2 or FABP1 or FABP7 or FABP5 or SLC27A4 or FABP6 or FABP4 or FABP12 or FABP9

1533. MAR00317
   ATP [cytosol] + behenic acid [cytosol] + H2O [cytosol] -> ADP [cytosol] + behenic acid [extracellular] + H+ [cytosol] + Pi [cytosol]
   Genes: ABCA1

1534. MAR00340
   cerotic acid [extracellular] -> cerotic acid [cytosol]
   Genes: SLC27A6 or FABP3 or SLC27A1 or CD36 or SLC27A3 or FABP2 or FABP1 or FABP7 or FABP5 or SLC27A4 or FABP6 or FABP4 or FABP12 or FABP9

1535. MAR00343
   ATP [cytosol] + cerotic acid [cytosol] + H2O [cytosol] -> ADP [cytosol] + cerotic acid [extracellular] + H+ [cytosol] + Pi [cytosol]
   Genes: ABCA1

1536. MAR00322
   cis-cetoleic acid [extracellular] -> cis-cetoleic acid [cytosol]
   Genes: SLC27A6 or FABP3 or SLC27A1 or CD36 or SLC27A3 or FABP2 or FABP1 or FABP7 or FABP5 or SLC27A4 or FABP6 or FABP4 or FABP12 or FABP9

1537. MAR00325
   ATP [cytosol] + cis-cetoleic acid [cytosol] + H2O [cytosol] -> ADP [cytosol] + cis-cetoleic acid [extracellular] + H+ [cytosol] + Pi [cytosol]
   Genes: ABCA1

1538. MAR00318
   cis-erucic acid [extracellular] -> cis-erucic acid [cytosol]
   Genes: SLC27A6 or FABP3 or SLC27A1 or CD36 or SLC27A3 or FABP2 or FABP1 or FABP7 or FABP5 or SLC27A4 or FABP6 or FABP4 or FABP12 or FABP9

1539. MAR00321
   ATP [cytosol] + cis-erucic acid [cytosol] + H2O [cytosol] -> ADP [cytosol] + cis-erucic acid [extracellular] + H+ [cytosol] + Pi [cytosol]
   Genes: ABCA1

1540. MAR00292
   cis-gondoic acid [extracellular] -> cis-gondoic acid [cytosol]
   Genes: SLC27A6 or FABP3 or SLC27A1 or CD36 or SLC27A3 or FABP2 or FABP1 or FABP7 or FABP5 or SLC27A4 or FABP6 or FABP4 or FABP12 or FABP9

1541. MAR00295
   ATP [cytosol] + cis-gondoic acid [cytosol] + H2O [cytosol] -> ADP [cytosol] + cis-gondoic acid [extracellular] + H+ [cytosol] + Pi [cytosol]
   Genes: ABCA1

1542. Transport of 11-Cis-Eicosenoate, Active
   ATP [cytosol] + cis-gondoic acid [extracellular] + H2O [cytosol] -> ADP [cytosol] + cis-gondoic acid [cytosol] + H+ [cytosol] + Pi [cytosol]
   Genes: SLC27A5 or SLC27A6 or SLC27A1 or SLC27A2 or SLC27A3 or SLC27A4
   Evidence: PMID 16868315, 17901542, 16357361, 17495600 Closed in the default model.

1543. MAR00258
   cis-vaccenic acid [extracellular] -> cis-vaccenic acid [cytosol]
   Genes: SLC27A6 or FABP3 or SLC27A1 or CD36 or SLC27A3 or FABP2 or FABP1 or FABP7 or FABP5 or SLC27A4 or FABP6 or FABP4 or FABP12 or FABP9 Closed in the default model.

1544. MAR00261
   ATP [cytosol] + cis-vaccenic acid [cytosol] + H2O [cytosol] -> ADP [cytosol] + cis-vaccenic acid [extracellular] + H+ [cytosol] + Pi [cytosol]
   Genes: ABCA1

1545. MAR00376
   DHA [extracellular] -> DHA [cytosol]
   Genes: SLC27A6 or FABP3 or SLC27A1 or CD36 or SLC27A3 or FABP2 or FABP1 or FABP7 or FABP5 or SLC27A4 or FABP6 or FABP4 or FABP12 or FABP9 Closed in the default model.

1546. MAR00379
   ATP [cytosol] + DHA [cytosol] + H2O [cytosol] -> ADP [cytosol] + DHA [extracellular] + H+ [cytosol] + Pi [cytosol]
   Genes: ABCA1

1547. MAR08945, EC 6.2.1.-
   DHA [extracellular] + Na+ [extracellular] -> DHA [cytosol] + Na+ [cytosol]
   Genes: SLC27A6 or SLC27A1 or SLC27A3 or SLC27A4
   MetaNetX MNXR99458 Closed in the default model.

1548. MAR00364
   DPA [extracellular] -> DPA [cytosol]
   Genes: SLC27A6 or FABP3 or SLC27A1 or CD36 or SLC27A3 or FABP2 or FABP1 or FABP7 or FABP5 or SLC27A4 or FABP6 or FABP4 or FABP12 or FABP9

1549. MAR00367
   ATP [cytosol] + DPA [cytosol] + H2O [cytosol] -> ADP [cytosol] + DPA [extracellular] + H+ [cytosol] + Pi [cytosol]
   Genes: ABCA1

1550. MAR00282
   eicosanoate [extracellular] -> eicosanoate [cytosol]
   Genes: SLC27A6 or FABP3 or SLC27A1 or CD36 or SLC27A3 or FABP2 or FABP1 or FABP7 or FABP5 or SLC27A4 or FABP6 or FABP4 or FABP12 or FABP9

1551. MAR00287
   ATP [cytosol] + eicosanoate [cytosol] + H2O [cytosol] -> ADP [cytosol] + eicosanoate [extracellular] + H+ [cytosol] + Pi [cytosol]
   Genes: ABCA1

1552. MAR08942, EC 6.2.1.-
   eicosanoate [extracellular] + Na+ [extracellular] -> eicosanoate [cytosol] + Na+ [cytosol]
   Genes: SLC27A6 or SLC27A1 or SLC27A3 or SLC27A4
   MetaNetX MNXR99455 Closed in the default model.

1553. Uptake of Arachidate
   ATP [cytosol] + CoA [cytosol] + eicosanoate [extracellular] -> AMP [cytosol] + eicosanoyl-CoA [cytosol] + PPi [cytosol]
   Evidence: PMID 10518211, 20086080, 12856180, 26635907
   Rhea 46209, 46208; MetaNetX MNXR95919 Closed in the default model.

1554. Fatty Acid Intracellular Transport
   eicosanoyl-CoA [cytosol] <-> eicosanoyl-CoA [peroxisome]
   MetaNetX MNXR95914

1555. MAR00266
   elaidate [extracellular] -> elaidate [cytosol]
   Genes: SLC27A6 or FABP3 or SLC27A1 or CD36 or SLC27A3 or FABP2 or FABP1 or FABP7 or FABP5 or SLC27A4 or FABP6 or FABP4 or FABP12 or FABP9
   Evidence: PMID 12856180, 12883891, 11023036, 1554704, 18021224, 4553030, 793184, 8725559, 8781017, 12739169
   MetaNetX MNXR97915 Closed in the default model.

1556. MAR00269
   ATP [cytosol] + elaidate [cytosol] + H2O [cytosol] -> ADP [cytosol] + elaidate [extracellular] + H+ [cytosol] + Pi [cytosol]
   Genes: ABCA1
   Evidence: PMID 16858612
   MetaNetX MNXR105491

1557. MAR00360
   EPA [extracellular] -> EPA [cytosol]
   Genes: SLC27A6 or FABP3 or SLC27A1 or CD36 or SLC27A3 or FABP2 or FABP1 or FABP7 or FABP5 or SLC27A4 or FABP6 or FABP4 or FABP12 or FABP9

1558. MAR00363
   ATP [cytosol] + EPA [cytosol] + H2O [cytosol] -> ADP [cytosol] + EPA [extracellular] + H+ [cytosol] + Pi [cytosol]
   Genes: ABCA1

1559. MAR02575
   EPA [cytosol] <-> EPA [peroxisome]